Phenylalanine metabolism in Ligilactobacillus salivarius
Subsystem of Lactobacillus salivarius strain NCIMB8818 (Tjmoutinho/Lactobacillus), a genome-scale metabolic model of Ligilactobacillus salivarius. It holds 4 reactions and 4 genes.
The model file names no subsystems; reactions are grouped by the subsystem or pathway that their identifiers have in BiGG, VMH, KEGG or MetaCyc, so a group may be only a fragment of its pathway.

reaction | equation | compartment | EC | gene rule | PMID
2-phenylacetamide amidohydrolase | H2O + H+ + 2-Phenylacetamide <=> NH3 + PACT | cytosol | 3.5.1.4 | 1624__SBML_DOT.SBML_DOT__peg_._965 | -
acetaldehyde:NAD+ oxidoreductase (CoA-acetylating) | NAD + CoA + Acetaldehyde <=> NADH + Acetyl-CoA + H+ | cytosol | 1.2.1.10 | 1624__SBML_DOT.SBML_DOT__peg_._937 | -
(S)-3-hydroxyacyl-CoA:NAD+ oxidoreductase | NAD + 4 H+ + (3S)-3-Hydroxyadipyl-CoA <=> NADH + 3-Oxoadipyl-CoA | cytosol | 1.1.1.157, 1.1.1.35 | 1624__SBML_DOT.SBML_DOT__peg_._792 or 1624__SBML_DOT.SBML_DOT__peg_._792 | -
L-Phenylalanine:2-oxoglutarate aminotransferase | 2-Oxoglutarate + L-Phenylalanine <=> L-Glutamate + Phenylpyruvate | cytosol | 2.6.1.1, 2.6.1.5, 2.6.1.57 | 1624__SBML_DOT.SBML_DOT__peg_._1880 | -